MegaModel for ASV00257;seqs=100570;samples=517 from 1 members (ModelSEED/MicrobiomeNotebooks): Purine and Pyrimidine Biosynthesis
Organism: an organism or community that the file does not name
20 reactions and 23 genes.
The model file names no subsystems; reactions are grouped by the subsystem or pathway that their identifiers have in BiGG, VMH, KEGG or MetaCyc, so a group may be only a fragment of its pathway.

reaction | equation | compartment | EC | gene rule | PMID
Adenylosuccinate Synthase | L-aspartate + IMP + GTP => N6-(1,2-Dicarboxyethyl)-AMP + GDP + 2 proton + hydrogenphosphate | cytosol | 6.3.4.4 | 445970.5.1333.peg | -
adenylsuccinate lyase | N6-(1,2-Dicarboxyethyl)-AMP <=> Fumarate + AMP | cytosol | 4.3.2.2 | g.1522.peg.1247 | -
adenylosuccinate lyase | (S)-2-[5-Amino-1-(5-phospho-D-ribosyl)imidazole-4-carboxamido]succinate <=> 5-Amino-1-(5-Phospho-D-ribosyl)imidazole-4-carboxamide + Fumarate | cytosol | 4.3.2.2 | g.1522.peg.1247 | -
Phosphoribosylaminoimidazolecarboxamide Formyltransferase | 10-Formyltetrahydrofolate + 5-Amino-1-(5-Phospho-D-ribosyl)imidazole-4-carboxamide <=> 5-Formamido-1-(5-phospho-D-ribosyl)imidazole-4-carboxamide + 5,6,7,8-Tetrahydrofolate | cytosol | 2.1.2.3 | 445970.5.1990_12.peg | -
IMP Cyclohydrolase | Water + IMP <=> 5-Formamido-1-(5-phospho-D-ribosyl)imidazole-4-carboxamide | cytosol | 2.1.2.3, 3.5.4.10 | 445970.5.1990_12.peg | -
aspartate carbamoyltransferase | Carbamoyl phosphate + L-aspartate => N-Carbamoyl-L-aspartate + proton + hydrogenphosphate | cytosol | 2.1.3.2 | 445970.5.1982_5.peg | -
Dihydroorotase | (S)-dihydroorotate + Water <=> N-Carbamoyl-L-aspartate + proton | cytosol | 3.5.2.3 | 445970.5.1973_6.peg | -
CTP Synthase (Glutamine) | ATP + L-glutamine + Water + UTP => ADP + CTP + L-glutamate + 2 proton + hydrogenphosphate | cytosol | 6.3.4.2 | 445970.5.1186_19.peg | -
dihydoorotic acid dehydrogenase (quinone8) | (S)-dihydroorotate + Ubiquinone-8 => Orotate + Ubiquinol-8 | cytosol | 1.3.5.2 | 445970.5.2171_12.peg | -
dihydroorotic acid (menaquinone-8) | (S)-dihydroorotate + Menaquinone 8 => Menaquinol 8 + Orotate | cytosol | 1.3.5.2 | 445970.5.2171_12.peg | -
(S)-Dihydroorotateoxygen oxidoreductase | (S)-dihydroorotate + O2 => Hydrogen peroxide + Orotate | cytosol | 1.3.3.1 | g.1522.peg.1181 or (g.1522.peg.1753 and g.1522.peg.1049) | -
Glutamine Phosphoribosyldiphosphate Amidotransferase | 5-Phospho-alpha-D-ribose 1-diphosphate + L-glutamine + Water => 5-Phospho-beta-D-ribosylamine + L-glutamate + Diphosphate | cytosol | 2.4.2.14 | 445970.5.1987.peg | -
IMP Dehydrogenase | Water + IMP + Nicotinamide adenine dinucleotide => proton + Nicotinamide adenine dinucleotide - reduced + Xanthosine 5-phosphate | cytosol | 1.1.1.205 | 445970.5.180_21.peg | -
GMP Synthase | Xanthosine 5-phosphate + ATP + L-glutamine + Water => AMP + L-glutamate + GMP + 2 proton + Diphosphate | cytosol | 6.3.5.2 | 445970.5.177_17.peg | -
guanylate kinase (GMPdATP) | dATP + GMP <=> dADP + GDP | cytosol | 2.7.4.8 | g.1522.peg.235 | -
Orotidine-5-Phosphate Decarboxylase | Orotidine 5-phosphate + proton => UMP + Carbon dioxide | cytosol | 4.1.1.23 | 445970.5.1979_14.peg | -
phosphoribosylaminoimidazolesuccinocarboxamide synthase | 5-amino-1-(5-phospho-D-ribosyl)imidazole-4-carboxylate + L-aspartate + ATP => (S)-2-[5-Amino-1-(5-phospho-D-ribosyl)imidazole-4-carboxamido]succinate + ADP + proton + hydrogenphosphate | cytosol | 6.3.2.6 | 445970.5.1986_10.peg | -
Phosphoribosylformylglycinamidine Synthase | ATP + N2-Formyl-N1-(5-phospho-D-ribosyl)glycinamide + L-glutamine + Water => ADP + 2-(Formamido)-N1-(5-phospho-D-ribosyl)acetamidine + L-glutamate + proton + hydrogenphosphate | cytosol | 6.3.5.3 | 445970.5.1985_5_6.peg or 445970.5.1985_5_6.peg | -
phosphoribosylaminoimidazole synthase | 2-(Formamido)-N1-(5-phospho-D-ribosyl)acetamidine + ATP => ADP + 5-amino-1-(5-phospho-D-ribosyl)imidazole + 2 proton + hydrogenphosphate | cytosol | 6.3.3.1 | 445970.5.1988_8.peg | -
yUMP synthetase | alpha-D-Ribose 5-phosphate + uracil <=> Pseudouridine 5-phosphate + Water | cytosol | 4.2.1.70 | (g.1522.peg.398 and g.1522.peg.785) or unknown genes and g.1522.peg.1705 and g.1522.peg.1916 and unknown gene and g.1522.peg.971) | -

Genes: g.1522.peg.1247, 445970.5.1333.peg, 445970.5.1990_12.peg, 445970.5.1982_5.peg, 445970.5.1186_19.peg, 445970.5.2171_12.peg, g.1522.peg.1181, g.1522.peg.1753, g.1522.peg.1049, 445970.5.1973_6.peg, g.1522.peg.235, 445970.5.1987.peg, 445970.5.177_17.peg, 445970.5.180_21.peg, 445970.5.1979_14.peg, 445970.5.1988_8.peg, 445970.5.1986_10.peg, 445970.5.1985_5_6.peg, g.1522.peg.398, g.1522.peg.785, g.1522.peg.1705, g.1522.peg.1916, g.1522.peg.971